Miscellaneous in Escherichia coli KTE230
Subsystem of AGORA2 Escherichia coli KTE230, a genome-scale metabolic model of Escherichia coli KTE230, version 2.01. It holds 16 reactions and 29 genes.

- ADP + beta-L-Aldose 1-phosphate ⇌ ADP-aldose + phosphate in the cytosol. ADP:alpha-D-aldose-1-phosphate adenylyltransferase, encoded by WP_001090357.1.
- Amide + H2O ⇌ R total + Ammonium in the cytosol. Amide hydrolase, encoded by A17Y_RS01305 or WP_001298411.1.
- 2,3-bisphosphonato-D-glycerate(5-) + ATP + H+ ⇌ ADP + Cyclic 2,3-bisphospho-D-glycerate + phosphate in the cytosol. cyclic 2,3-diphosphoglycerate synthase, encoded by WP_001219237.1 or A17Y_RS08820.
- L-arginine + Glyceraldehyde 3-phosphate ⇌ H+ + L-N2-(2-Carboxyethyl)arginine + phosphate in the cytosol. D-Glyceraldehyde 3-phosphate phosphatase, encoded by A17Y_RS05825 or WP_000357259.1.
- CO2 + H2O ⇌ H+ + Bicarbonate in the cytosol. Carboxylic Acid Dissociation (EC 4.2.1.1), encoded by A17Y_RS21855 or WP_000651600.1.
- Peptidylproline-(Omega=0) ⇌ Peptidylproline-(Omega=180) in the cytosol. Peptidylproline Cis-Trans-Isomerase (EC 5.2.1.8), encoded by WP_000861334.1.
- N-Substituted-Aminoacyl-tRNA + H2O → N-Substituted-Amino-Acid + tRNA in the cytosol. Aminoacyl-tRNA Aminoacylhydrolase (EC 3.1.1.29), encoded by A17Y_RS02060.
- Peptide-2-[3-Carboxy-3-(Methylammonio)Propyl]-L-Histidine + S-Adenosyl-L-homocysteine + H+ ⇌ Peptide-2-(3-Carboxy-3-Aminopropyl)-L-Histidine + S-Adenosyl-L-methionine in the cytosol. S-Adenosyl-L-Methionine:2- (3-Carboxy-3-Aminopropyl)-L-Histidine Methyltransferase (EC 2.1.1.98), encoded by WP_000068690.1.
- 2-Hydroxymethylnaphthalene + NAD+ ⇌ 2-Naphthaldehyde + H+ + NADH in the cytosol. alcohol:NAD+ oxidoreductase, encoded by WP_001058819.1 or A17Y_RS16050 or A17Y_RS01705 or A17Y_RS19220 or A17Y_RS20635 or A17Y_RS03830 or WP_000737369.1 or WP_001528388.1 or A17Y_RS15165 or A17Y_RS23005 or WP_000234746.1.
- 1-Hydroxymethylnaphthalene + NAD+ ⇌ 1-Naphthaldehyde + H+ + NADH in the cytosol. alcohol:NAD+ oxidoreductase, encoded by A17Y_RS01705 or WP_001058819.1 or A17Y_RS16050 or A17Y_RS03830 or A17Y_RS20635 or A17Y_RS19220 or WP_000737369.1 or WP_001528388.1 or WP_000234746.1 or A17Y_RS23005 or A17Y_RS15165.
- H2O + Phosphate monoester ⇌ H+ + alcohol + phosphate in the cytosol. Orthophosphoric-monoester phosphohydrolase (alkaline optimum), encoded by WP_000114254.1.
- NAD+ + Peptide diphthamide ⇌ H+ + Nicotinamide + Peptide N-(ADP-D-ribosyl)diphthamide in the cytosol. NAD+:peptide-diphthamide N-(ADP-D-ribosyl)transferase, encoded by A17Y_RS22600 or WP_000477811.1.
- Primary alcohol + NAD+ ⇌ Aldehyde + H+ + NADH in the cytosol. primary_alcohol:NAD+ oxidoreductase, encoded by A17Y_RS15165 or A17Y_RS23005 or WP_000234746.1 or WP_001528388.1 or WP_000737369.1 or A17Y_RS19220 or A17Y_RS20635 or A17Y_RS03830 or WP_001058819.1 or A17Y_RS01705 or A17Y_RS16050.
- [Acetyl-CoA carboxylase] phosphate + H2O ⇌ [Acetyl-CoA carboxylase] + H+ + phosphate in the cytosol. [Acetyl-CoA carboxylase] phosphate phosphohydrolase, encoded by WP_000482901.1.
- Hydrogen peroxide + methanol → formaldehyde + 2 H2O in the cytosol. Peroxidase (Multiple Substrates) (EC 1.11.1.21, 1.11.1.6, 1.11.1.7), encoded by (A17Y_RS01375 or A17Y_RS14105) or A17Y_RS01375.
- Secondary alcohol + NAD+ ⇌ H+ + Ketone + NADH in the cytosol. Secondary_alcohol:NAD+ oxidoreductase, encoded by WP_000737369.1 or A17Y_RS20635 or A17Y_RS03830 or A17Y_RS19220 or WP_001058819.1 or A17Y_RS01705 or A17Y_RS16050 or A17Y_RS23005 or WP_000234746.1 or A17Y_RS15165 or WP_001528388.1.

Genes: WP_001090357.1, A17Y_RS01305, WP_001298411.1, WP_001219237.1, A17Y_RS08820, A17Y_RS05825, WP_000357259.1, A17Y_RS21855, WP_000651600.1, WP_000861334.1, A17Y_RS02060, WP_000068690.1, WP_001058819.1, A17Y_RS16050, A17Y_RS01705, A17Y_RS19220, A17Y_RS20635, A17Y_RS03830, WP_000737369.1, WP_001528388.1, A17Y_RS15165, A17Y_RS23005, WP_000234746.1, WP_000114254.1, A17Y_RS22600, WP_000477811.1, WP_000482901.1, A17Y_RS01375, A17Y_RS14105